Aminoacyl-tRNA biosynthesis in Neisseria subflava
Subsystem of 28449.59 (emmamglass/Bacterial_Pathogens_GENRE_Database), a genome-scale metabolic model of Neisseria subflava. It holds 21 reactions and 28 genes.
The model file names no subsystems; reactions are grouped by the subsystem or pathway that their identifiers have in BiGG, VMH, KEGG or MetaCyc, so a group may be only a fragment of its pathway.
The model names genes by KEGG entries, such as nfv:FAH67_01970. These are probably homologs, not this organism's own genes.

1. L-Threonine:tRNA(Thr) ligase (AMP-forming), EC 6.1.1.3
   L-Threonine + tRNA(Thr) + ATP ⇌ L-Threonyl-tRNA(Thr) + PPi + AMP + 2 H+  (cytosol)
   Genes: nfv:FAH67_01970

2. Histidyl-tRNA synthetase, EC 6.1.1.21
   L-Histidine + tRNA(His) + ATP ⇌ L-Histidyl-tRNA(His) + PPi + AMP + H+  (cytosol)
   Genes: nma:NMA1065

3. Alanine---Trna Ligase, EC 6.1.1.7
   tRNA(Ala) + ATP + L-Alanine ⇌ L-Alanyl-tRNA + PPi + AMP + H+  (cytosol)
   Genes: nfv:FAH67_03150

4. Isoleucyl-tRNA synthetase, EC 6.1.1.5
   L-Isoleucine + tRNA(Ile) + ATP ⇌ L-Isoleucyl-tRNA(Ile) + PPi + AMP + H+  (cytosol)
   Genes: gxl:H845_2502 or nsf:FAH66_05680

5. Aspartyl-tRNA synthetase, EC 6.1.1.12, 6.1.1.23
   tRNA(Asp) + ATP + L-Aspartate ⇌ L-Aspartyl-tRNA(Asp) + PPi + AMP + H+  (cytosol)
   Genes: ncz:NCTC10294_01235

6. L-Tryptophan -tRNA(Trp) ligase (AMP-forming), EC 6.1.1.2
   L-Tryptophan + tRNA(Trp) + ATP ⇌ L-Tryptophanyl-tRNA(Trp) + PPi + AMP + H+  (cytosol)
   Genes: nsf:FAH66_04370

7. L-Leucine:tRNA(Leu) ligase (AMP-forming), EC 6.1.1.4
   L-Leucine + tRNA(Leu) + ATP ⇌ L-Leucyl-tRNA + PPi + AMP + H+  (cytosol)
   Genes: nmi:NMO_0273

8. Glycine:tRNA(Gly) ligase (AMP-forming), EC 6.1.1.14
   tRNA(Gly) + ATP + Glycine ⇌ Glycyl-tRNA(Gly) + PPi + AMP + H+  (cytosol)
   Genes: nms:NMBM01240355_1859 or nsf:FAH66_07305

9. L-Tyrosine:tRNA(Tyr) ligase (AMP-forming), EC 6.1.1.1
   tRNA(Tyr) + ATP + L-Tyrosine ⇌ L-Tyrosyl-tRNA(Tyr) + PPi + AMP + H+  (cytosol)
   Genes: mbc:MYB_02065 or nfv:FAH67_00070

10. L-Proline:tRNA(Pro) ligase (AMP-forming), EC 6.1.1.15
   tRNA(Pro) + ATP + L-Proline ⇌ L-Prolyl-tRNA(Pro) + PPi + AMP + 2 H+  (cytosol)
   Genes: dms:E8L03_02495 or arh:AHiyo8_14170 or nfv:FAH67_03330

11. L-Serine:tRNA(Ser) ligase (AMP-forming), EC 6.1.1.11
   tRNA(Ser) + ATP + L-Serine ⇌ L-Seryl-tRNA(Ser) + PPi + AMP + 2 H+  (cytosol)
   Genes: nsf:FAH66_06115

12. Arginyl-tRNA synthetase, EC 6.1.1.19
   tRNA(Arg) + ATP + L-Arginine ⇌ L-Arginyl-tRNA + PPi + AMP + H+  (cytosol)
   Genes: nsi:A6J88_07770

13. L-Valine:tRNAVal ligase (AMP-forming), EC 6.1.1.9
   tRNA(Val) + ATP + L-Valine ⇌ L-Valyl-tRNA(Val) + PPi + AMP + H+  (cytosol)
   Genes: nsf:FAH66_08545

14. L-Phenylalanine:tRNA(Ala) ligase (AMP-forming), EC 6.1.1.20
   tRNA(Phe) + ATP + L-Phenylalanine ⇌ L-Phenylalanyl-tRNA(Phe) + PPi + AMP + H+  (cytosol)
   Genes: nfv:FAH67_01995 or ncz:NCTC10294_00366

15. L-Cysteine:tRNA(Cys) ligase (AMP-forming), EC 6.1.1.16
   tRNA(Cys) + ATP + L-Cysteine ⇌ L-Cysteinyl-tRNA(Cys) + PPi + AMP + H+  (cytosol)
   Genes: gdi:GDI2199 or nmi:NMO_0084

16. L-Lysine:tRNALys ligase (AMP-forming), EC 6.1.1.6
   tRNA(Lys) + ATP + L-Lysine ⇌ L-Lysyl-tRNA + PPi + AMP  (cytosol)
   Genes: nsf:FAH66_08625

17. L-Methionine:tRNAMet ligase (AMP-forming), EC 6.1.1.10
   tRNA(Met) + ATP + L-Methionine ⇌ PPi + AMP + H+ + L-Methionyl-tRNA  (cytosol)
   Genes: nmx:NMA510612_0298

18. L-Asparagine:tRNA(Asn) ligase (AMP-forming), EC 6.1.1.22
   tRNA(Asn) + ATP + L-Asparagine ⇌ Asn-tRNA(Asn) + PPi + AMP + H+  (cytosol)

19. Asp-tRNA(Asn):L-glutamine amido-ligase (ADP-forming), EC 6.3.5.6
   Asn-tRNA(Asn) + ADP + Phosphate + L-Glutamate + 2 H+ ⇌ Asp-tRNA(Asn) + H2O + ATP + L-Glutamine  (cytosol)
   Genes: nsf:FAH66_05580 or nfv:FAH67_05470 or nfv:FAH67_05490

20. Glu-Trna(Gln):L-Glutamine Amido-Ligase(Adp-Forming), EC 6.3.5.7
   Glu-tRNA(Gln) + H2O + ATP + L-Glutamine ⇌ Gln-tRNA(Gln) + ADP + Phosphate + L-Glutamate + H+  (cytosol)
   Genes: nsf:FAH66_05580 or nfv:FAH67_05470 or nfv:FAH67_05490

21. L-Glutamine:tRNA(Gln) ligase (AMP-forming), EC 6.1.1.18
   tRNA(Gln) + ATP + L-Glutamine ⇌ Gln-tRNA(Gln) + PPi + AMP + H+  (cytosol)
   Genes: nsi:A6J88_12830

Genes: nfv:FAH67_01970, nma:NMA1065, nfv:FAH67_03150, gxl:H845_2502, nsf:FAH66_05680, ncz:NCTC10294_01235, nsf:FAH66_04370, nmi:NMO_0273, nms:NMBM01240355_1859, nsf:FAH66_07305, mbc:MYB_02065, nfv:FAH67_00070, dms:E8L03_02495, arh:AHiyo8_14170, nfv:FAH67_03330, nsf:FAH66_06115, nsi:A6J88_07770, nsf:FAH66_05580, nfv:FAH67_05470, nfv:FAH67_05490, nsf:FAH66_08545, nfv:FAH67_01995, ncz:NCTC10294_00366, nsi:A6J88_12830, gdi:GDI2199, nmi:NMO_0084, nsf:FAH66_08625, nmx:NMA510612_0298